AGORA2 Escherichia coli KTE62: Urea cycle
Organism: Escherichia coli KTE62
8 reactions and 17 genes.

1. N-acetylglutamate synthase (ACGS), EC 2.3.1.1
   Acetyl-CoA + L-glutamate => N-acetyl-L-glutamate(2-) + Coenzyme A + proton  (cytosol)
   Genes: 1182669.3.3855_1.peg
   MetaNetX MNXR30582

2. Acetylornithine deacetylase, reversible (ACODAr), EC 3.5.1.14, 3.5.1.16
   N(2)-acetyl-L-ornithine + Water <=> Acetate + Ornithine  (cytosol)
   Genes: 1182669.3.2538_10.peg or 1182669.3.3658.peg or 1182669.3.4499.peg
   MetaNetX MNXR30607

3. Glycine Amidinotransferase, Cytosolic (GLYAMDTRc), EC 2.1.4.1
   L-arginine + Glycine <=> guanidinoacetic acid + Ornithine  (cytosol)
   Genes: A1SW_RS07625 or A1SW_RS08355 or A1SW_RS16990 or A1SW_RS20990
   MetaNetX MNXR100312

4. ornithine carbamoyltransferase (OCBT), EC 2.1.3.3
   Carbamoyl phosphate + Ornithine <=> L-citrulline + proton + hydrogenphosphate  (cytosol)
   Genes: 1182669.3.362_21.peg
   MetaNetX MNXR51003

5. Ornithine Decarboxylase (ORNDC), EC 4.1.1.17
   proton + Ornithine => Carbon dioxide + Putrescine  (cytosol)
   Genes: (WP_001362902.1 or WP_000839776.1 or A1SW_RS17560 or A1SW_RS05040) or (A1SW_RS05665 or WP_001120719.1)
   Rhea 22967; KEGG R00670; MetaNetX MNXR102209

6. Spermidine Synthase (SPMS), EC 2.5.1.16
   S-Adenosylmethioninamine + Putrescine => 5-Methylthioadenosine + proton + Spermidine  (cytosol)
   Genes: A1SW_RS20425
   KEGG R01920; MetaNetX MNXR95860

7. N-acetyl-g-glutamyl-phosphate reductase (AGPR), EC 1.2.1.38
   2-acetamido-5-oxopentanoate + Nicotinamide adenine dinucleotide phosphate + hydrogenphosphate <=> N-acetyl-L-gamma-glutamyl phosphate(3-) + proton + Nicotinamide adenine dinucleotide phosphate - reduced  (cytosol)
   Genes: 1182669.3.3455.peg
   MetaNetX MNXR571

8. L-Glutamate 5-Semialdehyde Dehydratase (Spontaneous) (G5SADs)
   L-Glutamate 5-semialdehyde => 1-Pyrroline-5-carboxylate + Water + proton  (cytosol)
   Rhea 28237; KEGG R03314; MetaNetX MNXR99897

Genes: 1182669.3.3855_1.peg, 1182669.3.2538_10.peg, 1182669.3.3658.peg, 1182669.3.4499.peg, 1182669.3.3455.peg, A1SW_RS07625, A1SW_RS08355, A1SW_RS16990, A1SW_RS20990, 1182669.3.362_21.peg, WP_001362902.1, WP_000839776.1, A1SW_RS17560, A1SW_RS05040, A1SW_RS05665, WP_001120719.1, A1SW_RS20425